One subsystem of Path2Models BMID000000141813, a genome-scale metabolic model of Lysinibacillus sphaericus (strain C3-41): 1 reaction and 3 genes.
The model assigns no subsystems; reactions are grouped by the KEGG pathway of their KEGG reaction, so a group may be only a fragment of its pathway. Arrows are two-way because the pipeline did not curate directions.

- chorismate(2-) <-> isochorismate(2-) in the intracellular. chorismate hydroxymutase (EC 5.4.4.2, 5.4.99.6), encoded by Bsph_4278 or MetaCyc_GJEL_4247_MONOMER or MetaCyc_GJEL_4248_MONOMER.

Subsystem: Biosynthesis of siderophore group nonribosomal peptides